AGORA2 Clostridiaceae nov ERR2221328: Glycerophospholipid metabolism (part 2 of 2)
Organism: Clostridiaceae nov ERR2221328
161 reactions and 23 genes.

83. anteisoheptadecanoyl-phosphatidylserine decarboxylase (PSDAI17), EC 4.1.1.65
   H+ + Phosphatidylserine (14-methyl-hexadecanoyl, anteiso-C17) -> CO2 + Phosphatidylethanolamine (14-methyl-hexadecanoyl, anteiso-C17)  (cytosol)

84. isotetradecanoyl-glycerol-3-phosphate O-acyltransferase (G3PATI14), EC 2.3.1.15
   Glycerol 3-phosphate + H+ + fa1coa,Iso-C14:0 CoA Isotetradecanoyl-CoA -> 1-isotetradecanoyl-sn-glycerol 3-phosphate (12-methyl-tridecanoyl, iso-C14) + CoA  (cytosol)
   Genes: ERR2221328.contigs.RAST.CDS.2454 and unknown gene

85. isotetradecanoyl-1-acylglycerol-3-phosphate O-acyltransferase (ACOAAGPATI14), EC 2.3.1.51
   1-isotetradecanoyl-sn-glycerol 3-phosphate (12-methyl-tridecanoyl, iso-C14) + fa1coa,Iso-C14:0 CoA Isotetradecanoyl-CoA -> CoA + H+ + 1,2-diisotetradecanoyl-sn-glycerol 3-phosphate (12-methyl-tridecanoyl, iso-C14)  (cytosol)
   Genes: ERR2221328.contigs.RAST.CDS.2148 or ERR2221328.contigs.RAST.CDS.742

86. isotetradecanoyl-phosphatidate cytidylyltransferase (DASYNI14), EC 2.7.7.41
   CTP + H+ + 1,2-diisotetradecanoyl-sn-glycerol 3-phosphate (12-methyl-tridecanoyl, iso-C14) -> CDP-1,2-diisotetradecanoylglycerol (12-methyl-tridecanoyl, iso-C14) + Diphosphate  (cytosol)
   Genes: ERR2221328.contigs.RAST.CDS.2428

87. isotetradecanoyl-CDPdiacylglycerolsn-glycerol-3-phosphate 3-phosphatidyltransferase (PGSAI14), EC 2.7.8.5
   CDP-1,2-diisotetradecanoylglycerol (12-methyl-tridecanoyl, iso-C14) + Glycerol 3-phosphate -> CMP + H+ + Phosphatidylglycerophosphate (12-methyltridecanoyl, iso-C14)  (cytosol)
   Genes: ERR2221328.contigs.RAST.CDS.1107 or ERR2221328.contigs.RAST.CDS.2407

88. isotetradecanoyl-CDPdiacylglycerol-serine O-phosphatidyltransferase (PSSAI14), EC 2.7.8.8
   CDP-1,2-diisotetradecanoylglycerol (12-methyl-tridecanoyl, iso-C14) + L-serine -> CMP + H+ + Phosphatidylserine (12-methyl-tridecanoyl, iso-C14)  (cytosol)
   Genes: ERR2221328.contigs.RAST.CDS.732

89. isopentadecanoyl-glycerol-3-phosphate O-acyltransferase (G3PATI15), EC 2.3.1.15
   Glycerol 3-phosphate + H+ + fa3coa,Iso-C15:0 CoA Isopentadecanoyl-CoA -> 1-isopentadecanoyl-sn-glycerol 3-phosphate (13-methyl-tetradecanoyl, iso-C15) + CoA  (cytosol)
   Genes: unknown gene and ERR2221328.contigs.RAST.CDS.2454

90. isopentadecanoyl-1-acylglycerol-3-phosphate O-acyltransferase (ACOAAGPATI15), EC 2.3.1.51
   1-isopentadecanoyl-sn-glycerol 3-phosphate (13-methyl-tetradecanoyl, iso-C15) + fa3coa,Iso-C15:0 CoA Isopentadecanoyl-CoA -> CoA + H+ + 1,2-diisopentadecanoyl-sn-glycerol 3-phosphate (13-methyl-tetradecanoyl, iso-C15)  (cytosol)
   Genes: ERR2221328.contigs.RAST.CDS.742 or ERR2221328.contigs.RAST.CDS.2148

91. isopentadecanoyl-phosphatidate cytidylyltransferase (DASYNI15), EC 2.7.7.41
   CTP + H+ + 1,2-diisopentadecanoyl-sn-glycerol 3-phosphate (13-methyl-tetradecanoyl, iso-C15) -> CDP-1,2-diisopentadecanoylglycerol (13-methyl-tetradecanoyl, iso-C15) + Diphosphate  (cytosol)
   Genes: ERR2221328.contigs.RAST.CDS.2428

92. isopentadecanoyl-CDPdiacylglycerolsn-glycerol-3-phosphate 3-phosphatidyltransferase (PGSAI15), EC 2.7.8.5
   CDP-1,2-diisopentadecanoylglycerol (13-methyl-tetradecanoyl, iso-C15) + Glycerol 3-phosphate -> CMP + H+ + Phosphatidylglycerophosphate (13-methyltetradecanoyl, iso-C15)  (cytosol)
   Genes: ERR2221328.contigs.RAST.CDS.2407 or ERR2221328.contigs.RAST.CDS.1107

93. isopentadecanoyl-CDPdiacylglycerol-serine O-phosphatidyltransferase (PSSAI15), EC 2.7.8.8
   CDP-1,2-diisopentadecanoylglycerol (13-methyl-tetradecanoyl, iso-C15) + L-serine -> CMP + H+ + Phosphatidylserine (13-methyl-tetradecanoyl, iso-C15)  (cytosol)
   Genes: ERR2221328.contigs.RAST.CDS.732

94. isohexadecanoyl-glycerol-3-phosphate O-acyltransferase (G3PATI16), EC 2.3.1.15
   Glycerol 3-phosphate + H+ + fa6coa,Iso-C16:0 CoA Isohexadecanoyl-CoA -> 1-isohexadecanoyl-sn-glycerol 3-phosphate (14-methyl-pentadecanoyl, iso-C16) + CoA  (cytosol)
   Genes: unknown gene and ERR2221328.contigs.RAST.CDS.2454

95. isohexadecanoyl-1-acylglycerol-3-phosphate O-acyltransferase (ACOAAGPATI16), EC 2.3.1.51
   1-isohexadecanoyl-sn-glycerol 3-phosphate (14-methyl-pentadecanoyl, iso-C16) + fa6coa,Iso-C16:0 CoA Isohexadecanoyl-CoA -> CoA + H+ + 1,2-diisohexadecanoyl-sn-glycerol 3-phosphate (14-methyl-pentadecanoyl, iso-C16)  (cytosol)
   Genes: ERR2221328.contigs.RAST.CDS.742 or ERR2221328.contigs.RAST.CDS.2148

96. isohexadecanoyl-phosphatidate cytidylyltransferase (DASYNI16), EC 2.7.7.41
   CTP + H+ + 1,2-diisohexadecanoyl-sn-glycerol 3-phosphate (14-methyl-pentadecanoyl, iso-C16) -> CDP-1,2-diisohexadecanoylglycerol (14-methyl-pentadecanoyl, iso-C16) + Diphosphate  (cytosol)
   Genes: ERR2221328.contigs.RAST.CDS.2428

97. isohexadecanoyl-CDPdiacylglycerolsn-glycerol-3-phosphate 3-phosphatidyltransferase (PGSAI16), EC 2.7.8.5
   CDP-1,2-diisohexadecanoylglycerol (14-methyl-pentadecanoyl, iso-C16) + Glycerol 3-phosphate -> CMP + H+ + Phosphatidylglycerophosphate (14-methylpentadecanoyl, iso-C16)  (cytosol)
   Genes: ERR2221328.contigs.RAST.CDS.1107 or ERR2221328.contigs.RAST.CDS.2407

98. isohexadecanoyl-CDPdiacylglycerol-serine O-phosphatidyltransferase (PSSAI16), EC 2.7.8.8
   CDP-1,2-diisohexadecanoylglycerol (14-methyl-pentadecanoyl, iso-C16) + L-serine -> CMP + H+ + Phosphatidylserine (14-methyl-pentadecanoyl, iso-C16)  (cytosol)
   Genes: ERR2221328.contigs.RAST.CDS.732

99. isoheptadecanoyl-glycerol-3-phosphate O-acyltransferase (G3PATI17), EC 2.3.1.15
   Glycerol 3-phosphate + fa11coa, Iso-C17:0 CoA Isoheptadecanoyl-CoA -> 1-isoheptadecanoyl-sn-glycerol 3-phosphate (15-methyl-hexadecanoyl, iso-C17) + CoA  (cytosol)
   Genes: unknown gene and ERR2221328.contigs.RAST.CDS.2454

100. isoheptadecanoyl-1-acylglycerol-3-phosphate O-acyltransferase (ACOAAGPATI17), EC 2.3.1.51
   1-isoheptadecanoyl-sn-glycerol 3-phosphate (15-methyl-hexadecanoyl, iso-C17) + fa11coa, Iso-C17:0 CoA Isoheptadecanoyl-CoA -> CoA + 1,2-diisoheptadecanoyl-sn-glycerol 3-phosphate (15-methyl-hexadecanoyl, iso-C17)  (cytosol)
   Genes: ERR2221328.contigs.RAST.CDS.742 or ERR2221328.contigs.RAST.CDS.2148

101. isoheptadecanoyl-phosphatidate cytidylyltransferase (DASYNI17), EC 2.7.7.41
   CTP + H+ + 1,2-diisoheptadecanoyl-sn-glycerol 3-phosphate (15-methyl-hexadecanoyl, iso-C17) -> CDP-1,2-diisoheptadecanoylglycerol (15-methyl-hexadecanoyl, iso-C17) + Diphosphate  (cytosol)
   Genes: ERR2221328.contigs.RAST.CDS.2428

102. isoheptadecanoyl-CDPdiacylglycerolsn-glycerol-3-phosphate 3-phosphatidyltransferase (PGSAI17), EC 2.7.8.5
   CDP-1,2-diisoheptadecanoylglycerol (15-methyl-hexadecanoyl, iso-C17) + Glycerol 3-phosphate -> CMP + H+ + Phosphatidylglycerophosphate (15-methyl-hexadecanoyl, iso-C17)  (cytosol)
   Genes: ERR2221328.contigs.RAST.CDS.1107 or ERR2221328.contigs.RAST.CDS.2407

103. isoheptadecanoyl-Phosphatidylglycerophosphate phosphohydrolase (PGPPI17), EC 3.1.3.27
   H2O + Phosphatidylglycerophosphate (15-methyl-hexadecanoyl, iso-C17) -> Phosphatidylglycerol (15-methyl-hexadecanoyl, iso-C17) + phosphate  (cytosol)

104. isoheptadecanoyl-CDPdiacylglycerol-serine O-phosphatidyltransferase (PSSAI17), EC 2.7.8.8
   CDP-1,2-diisoheptadecanoylglycerol (15-methyl-hexadecanoyl, iso-C17) + L-serine -> CMP + H+ + Phosphatidylserine (15-methyl-hexadecanoyl, iso-C17)  (cytosol)
   Genes: ERR2221328.contigs.RAST.CDS.732

105. isoheptadecanoyl-phosphatidylserine decarboxylase (PSDI17), EC 4.1.1.65
   H+ + Phosphatidylserine (15-methyl-hexadecanoyl, iso-C17) -> CO2 + Phosphatidylethanolamine (15-methyl-hexadecanoyl, iso-C17)  (cytosol)

106. glycerol-3-phosphate cytidylyltransferase (G3PCT), EC 2.7.7.39
   CTP + Glycerol 3-phosphate + H+ -> CDPglycerol + Diphosphate  (cytosol)

107. glycerol-3-phosphate dehydrogenase (NADP) (G3PD2), EC 1.1.1.94
   Glycerol 3-phosphate + NADP+ -> Dihydroxyacetone phosphate + H+ + NADPH  (cytosol)
   Genes: ERR2221328.contigs.RAST.CDS.2487

108. Phosphatidylserine syntase (n-C18:0) (PSSA180), EC 2.7.8.8
   CDP-1,2-dioctadecanoylglycerol + L-serine -> CMP + H+ + phosphatidylserine (dioctadecanoyl, n-C18:0)  (cytosol)
   Genes: ERR2221328.contigs.RAST.CDS.732

109. Phosphatidylserine decarboxylase (n-C18:0) (PSD180), EC 4.1.1.65
   H+ + phosphatidylserine (dioctadecanoyl, n-C18:0) -> CO2 + phosphatidylethanolamine (dioctadecanoyl, n-C18:0)  (cytosol)

110. apolipoprotein N acyl transferase (APAT), EC 2.3.1.-
   Acetyl-CoA + H2O + 2,3,4,5-Tetrahydrodipicolinate <-> N Acetyl L 2 amino 6 oxopimelate + CoA  (cytosol)
   Genes: ERR2221328.contigs.RAST.CDS.2639

111. diacylglycerol kinase (n-C12:0) (DAGK120), EC 2.7.1.107
   1,2-Diacyl-sn-glycerol (didodecanoyl, n-C12:0) + ATP -> ADP + H+ + 1,2-didodecanoyl-sn-glycerol 3-phosphate  (cytosol)
   Genes: ERR2221328.contigs.RAST.CDS.2748

112. diacylglycerol kinase (n-C14:0) (DAGK140), EC 2.7.1.107
   1,2-Diacyl-sn-glycerol (ditetradecanoyl, n-C14:0) + ATP -> ADP + H+ + 1,2-ditetradecanoyl-sn-glycerol 3-phosphate  (cytosol)
   Genes: ERR2221328.contigs.RAST.CDS.2748

113. diacylglycerol kinase (n-C14:1) (DAGK141), EC 2.7.1.107
   1,2-Diacyl-sn-glycerol (ditetradec-7-enoyl, n-C14:1) + ATP -> ADP + H+ + 1,2-ditetradec-7-enoyl-sn-glycerol 3-phosphate  (cytosol)
   Genes: ERR2221328.contigs.RAST.CDS.2748

114. diacylglycerol kinase (n-C16:0) (DAGK160), EC 2.7.1.107
   1,2-Diacyl-sn-glycerol (dihexadecanoyl, n-C16:0) + ATP -> ADP + H+ + 1,2-dihexadecanoyl-sn-glycerol 3-phosphate  (cytosol)
   Genes: ERR2221328.contigs.RAST.CDS.2748

115. diacylglycerol kinase (n-C16:1) (DAGK161), EC 2.7.1.107
   1,2-Diacyl-sn-glycerol (dihexadec-9-enoyl, n-C16:1) + ATP -> ADP + H+ + 1,2-dihexadec-9-enoyl-sn-glycerol 3-phosphate  (cytosol)
   Genes: ERR2221328.contigs.RAST.CDS.2748

116. diacylglycerol kinase (n-C18:0) (DAGK180), EC 2.7.1.107
   1,2-Diacyl-sn-glycerol (dioctadecanoyl, n-C18:0) + ATP -> ADP + H+ + 1,2-dioctadecanoyl-sn-glycerol 3-phosphate  (cytosol)
   Genes: ERR2221328.contigs.RAST.CDS.2748

117. diacylglycerol kinase (n-C18:1) (DAGK181), EC 2.7.1.107
   1,2-Diacyl-sn-glycerol (dioctadec-11-enoyl, n-C18:1) + ATP -> ADP + H+ + 1,2-dioctadec-11-enoyl-sn-glycerol 3-phosphate  (cytosol)
   Genes: ERR2221328.contigs.RAST.CDS.2748

118. Glycerophosphodiester Phosphodiesterase (Glycerophosphocholine) (GPDDA1), EC 3.1.4.2, 3.1.4.46
   sn-Glycero-3-phosphocholine + H2O -> Choline + Glycerol 3-phosphate + H+  (cytosol)
   Genes: ERR2221328.contigs.RAST.CDS.2609 or ERR2221328.contigs.RAST.CDS.1235

119. anteisoheptadecanoyl-Diacylglycerol kinase (IAHDGK), EC 2.7.1.107
   1,2-Dianteisoheptadecanoyl-sn-glycerol + ATP -> ADP + H+ + 1,2-dianteisoheptadecanoyl-sn-glycerol 3-phosphate (14-methyl-hexadecanoyl, anteiso-C17)  (cytosol)
   Genes: ERR2221328.contigs.RAST.CDS.2748

120. anteisopentadecanoyl-Diacylglycerol kinase (IAPDGK), EC 2.7.1.107
   1,2-Dianteisopentadecanoyl-sn-glycerol + ATP -> ADP + H+ + 1,2-dianteisopentadecanoyl-sn-glycerol 3-phosphate (12-methyl-tetradecanoyl, anteiso-C15)  (cytosol)
   Genes: ERR2221328.contigs.RAST.CDS.2748

121. isoheptadecanoyl-Diacylglycerol kinase (IHDGK), EC 2.7.1.107
   1,2-Diisoheptadecanoyl-sn-glycerol + ATP -> ADP + H+ + 1,2-diisoheptadecanoyl-sn-glycerol 3-phosphate (15-methyl-hexadecanoyl, iso-C17)  (cytosol)
   Genes: ERR2221328.contigs.RAST.CDS.2748

122. isohexadecanoyl-Diacylglycerol kinase (IHXDGK), EC 2.7.1.107
   1,2-Diisohexadecanoyl-sn-glycerol + ATP -> ADP + H+ + 1,2-diisohexadecanoyl-sn-glycerol 3-phosphate (14-methyl-pentadecanoyl, iso-C16)  (cytosol)
   Genes: ERR2221328.contigs.RAST.CDS.2748

123. isopentadecanoyl-Diacylglycerol kinase (IPDGK), EC 2.7.1.107
   1,2-Diisopentadecanoyl-sn-glycerol + ATP -> ADP + H+ + 1,2-diisopentadecanoyl-sn-glycerol 3-phosphate (13-methyl-tetradecanoyl, iso-C15)  (cytosol)
   Genes: ERR2221328.contigs.RAST.CDS.2748

124. isotetradecanoyl-Diacylglycerol kinase (ITDGK), EC 2.7.1.107
   1,2-Diisotetradecanoyl-sn-glycerol + ATP -> ADP + H+ + 1,2-diisotetradecanoyl-sn-glycerol 3-phosphate (12-methyl-tridecanoyl, iso-C14)  (cytosol)
   Genes: ERR2221328.contigs.RAST.CDS.2748

125. Lysophospholipase L1 (2-acylglycerophosphoethanolamine, n-C12:0) (LPLIPAL1E120), EC 3.1.1.5
   1-Acyl-sn-glycero-3-phosphoethanolamine (n-C12:0) + H2O -> laurate + sn-Glycero-3-phosphoethanolamine + H+  (cytosol)
   Genes: ERR2221328.contigs.RAST.CDS.2719 or ERR2221328.contigs.RAST.CDS.1449

126. Glycerophosphodiester phosphodiesterase (Glycerophosphoethanolamine) (GPDDA2), EC 3.1.4.46
   sn-Glycero-3-phosphoethanolamine + H2O -> Ethanolamine + Glycerol 3-phosphate + H+  (cytosol)
   Genes: ERR2221328.contigs.RAST.CDS.2609 or ERR2221328.contigs.RAST.CDS.1235

127. Lysophospholipase L1 (2-acylglycerophosphoethanolamine, n-C14:0) (LPLIPAL1E140), EC 3.1.1.5
   1-Acyl-sn-glycero-3-phosphoethanolamine (n-C14:0) + H2O -> sn-Glycero-3-phosphoethanolamine + H+ + tetradecanoate (n-C14:0)  (cytosol)
   Genes: ERR2221328.contigs.RAST.CDS.2719 or ERR2221328.contigs.RAST.CDS.1449

128. Lysophospholipase L1 (2-acylglycerophosphoethanolamine, n-C14:1) (LPLIPAL1E141), EC 3.1.1.5
   1-Acyl-sn-glycero-3-phosphoethanolamine (n-C14:1) + H2O -> sn-Glycero-3-phosphoethanolamine + H+ + tetradecenoate (n-C14:1)  (cytosol)
   Genes: ERR2221328.contigs.RAST.CDS.2719 or ERR2221328.contigs.RAST.CDS.1449

129. Lysophospholipase L1 (2-acylglycerophosphoethanolamine, n-C16:0) (LPLIPAL1E160), EC 3.1.1.5
   1-Acyl-sn-glycero-3-phosphoethanolamine (n-C16:0) + H2O -> sn-Glycero-3-phosphoethanolamine + H+ + Hexadecanoate (n-C16:0)  (cytosol)
   Genes: ERR2221328.contigs.RAST.CDS.2719 or ERR2221328.contigs.RAST.CDS.1449

130. Lysophospholipase L1 (2-acylglycerophosphoethanolamine, n-C16:1) (LPLIPAL1E161), EC 3.1.1.5
   1-Acyl-sn-glycero-3-phosphoethanolamine (n-C16:1) + H2O -> sn-Glycero-3-phosphoethanolamine + H+ + Hexadecenoate (n-C16:1)  (cytosol)
   Genes: ERR2221328.contigs.RAST.CDS.2719 or ERR2221328.contigs.RAST.CDS.1449

131. Lysophospholipase L1 (2-acylglycerophosphoethanolamine, n-C18:0) (LPLIPAL1E180), EC 3.1.1.5
   1-Acyl-sn-glycero-3-phosphoethanolamine (n-C18:0) + H2O -> sn-Glycero-3-phosphoethanolamine + H+ + octadecanoate (n-C18:0)  (cytosol)
   Genes: ERR2221328.contigs.RAST.CDS.2719 or ERR2221328.contigs.RAST.CDS.1449

132. Lysophospholipase L1 (2-acylglycerophosphoethanolamine, n-C18:1) (LPLIPAL1E181), EC 3.1.1.5
   1-Acyl-sn-glycero-3-phosphoethanolamine (n-C18:1) + H2O -> sn-Glycero-3-phosphoethanolamine + H+ + octadecenoate (n-C18:1)  (cytosol)
   Genes: ERR2221328.contigs.RAST.CDS.2719 or ERR2221328.contigs.RAST.CDS.1449

133. Lysophospholipase L1 (2-acylglycerophosphoglycerol, n-C12:0) (LPLIPAL1G120), EC 3.1.1.5
   1-Acyl-sn-glycero-3-phosphoglycerol (n-C12:0) + H2O -> laurate + Glycerophosphoglycerol + H+  (cytosol)
   Genes: ERR2221328.contigs.RAST.CDS.2719 or ERR2221328.contigs.RAST.CDS.1449

134. Glycerophosphodiester phosphodiesterase (Glycerophosphoglycerol) (GPDDA4), EC 3.1.4.46
   Glycerophosphoglycerol + H2O -> Glycerol 3-phosphate + Glycerol + H+  (cytosol)
   Genes: ERR2221328.contigs.RAST.CDS.1235 or ERR2221328.contigs.RAST.CDS.2609

135. Lysophospholipase L1 (2-acylglycerophosphoglycerol, n-C14:0) (LPLIPAL1G140), EC 3.1.1.5
   1-Acyl-sn-glycero-3-phosphoglycerol (n-C14:0) + H2O -> Glycerophosphoglycerol + H+ + tetradecanoate (n-C14:0)  (cytosol)
   Genes: ERR2221328.contigs.RAST.CDS.2719 or ERR2221328.contigs.RAST.CDS.1449

136. Lysophospholipase L1 (2-acylglycerophosphoglycerol, n-C14:1) (LPLIPAL1G141), EC 3.1.1.5
   1-Acyl-sn-glycero-3-phosphoglycerol (n-C14:1) + H2O -> Glycerophosphoglycerol + H+ + tetradecenoate (n-C14:1)  (cytosol)
   Genes: ERR2221328.contigs.RAST.CDS.2719 or ERR2221328.contigs.RAST.CDS.1449

137. Lysophospholipase L1 (2-acylglycerophosphoglycerol, n-C16:0) (LPLIPAL1G160), EC 3.1.1.5
   1-Acyl-sn-glycero-3-phosphoglycerol (n-C16:0) + H2O -> Glycerophosphoglycerol + H+ + Hexadecanoate (n-C16:0)  (cytosol)
   Genes: ERR2221328.contigs.RAST.CDS.2719 or ERR2221328.contigs.RAST.CDS.1449

138. Lysophospholipase L1 (2-acylglycerophosphoglycerol, n-C16:1) (LPLIPAL1G161), EC 3.1.1.5
   1-Acyl-sn-glycero-3-phosphoglycerol (n-C16:1) + H2O -> Glycerophosphoglycerol + H+ + Hexadecenoate (n-C16:1)  (cytosol)
   Genes: ERR2221328.contigs.RAST.CDS.2719 or ERR2221328.contigs.RAST.CDS.1449

139. Lysophospholipase L1 (2-acylglycerophosphoglycerol, n-C18:0) (LPLIPAL1G180), EC 3.1.1.5
   1-Acyl-sn-glycero-3-phosphoglycerol (n-C18:0) + H2O -> Glycerophosphoglycerol + H+ + octadecanoate (n-C18:0)  (cytosol)
   Genes: ERR2221328.contigs.RAST.CDS.2719 or ERR2221328.contigs.RAST.CDS.1449

140. Lysophospholipase L1 (2-acylglycerophosphoglycerol, n-C18:1) (LPLIPAL1G181), EC 3.1.1.5
   1-Acyl-sn-glycero-3-phosphoglycerol (n-C18:1) + H2O -> Glycerophosphoglycerol + H+ + octadecenoate (n-C18:1)  (cytosol)
   Genes: ERR2221328.contigs.RAST.CDS.2719 or ERR2221328.contigs.RAST.CDS.1449

141. Lysophospholipase L2 (2-acylglycerophosphotidate, n-C12:0) (LPLIPAL2A120), EC 3.1.1.5
   2-dodecanoyl-sn-glycerol 3-phosphate + H2O -> laurate + Glycerol 3-phosphate + 2 H+  (cytosol)
   Genes: ERR2221328.contigs.RAST.CDS.2719 or ERR2221328.contigs.RAST.CDS.1449

142. Lysophospholipase L2 (2-acylglycerophosphotidate, n-C14:0) (LPLIPAL2A140), EC 3.1.1.5
   2-tetradecanoyl-sn-glycerol 3-phosphate + H2O -> Glycerol 3-phosphate + 2 H+ + tetradecanoate (n-C14:0)  (cytosol)
   Genes: ERR2221328.contigs.RAST.CDS.2719 or ERR2221328.contigs.RAST.CDS.1449

143. Lysophospholipase L2 (2-acylglycerophosphotidate, n-C14:1) (LPLIPAL2A141), EC 3.1.1.5
   2-tetradec-7-enoyl-sn-glycerol 3-phosphate + H2O -> Glycerol 3-phosphate + 2 H+ + tetradecenoate (n-C14:1)  (cytosol)
   Genes: ERR2221328.contigs.RAST.CDS.2719 or ERR2221328.contigs.RAST.CDS.1449

144. Lysophospholipase L2 (2-acylglycerophosphotidate, n-C16:0) (LPLIPAL2A160), EC 3.1.1.5
   2-hexadecanoyl-sn-glycerol 3-phosphate + H2O -> Glycerol 3-phosphate + 2 H+ + Hexadecanoate (n-C16:0)  (cytosol)
   Genes: ERR2221328.contigs.RAST.CDS.2719 or ERR2221328.contigs.RAST.CDS.1449

145. Lysophospholipase L2 (2-acylglycerophosphotidate, n-C16:1) (LPLIPAL2A161), EC 3.1.1.5
   2-hexadec-9-enoyl-sn-glycerol 3-phosphate + H2O -> Glycerol 3-phosphate + 2 H+ + Hexadecenoate (n-C16:1)  (cytosol)
   Genes: ERR2221328.contigs.RAST.CDS.2719 or ERR2221328.contigs.RAST.CDS.1449

146. Lysophospholipase L2 (2-acylglycerophosphotidate, n-C18:0) (LPLIPAL2A180), EC 3.1.1.5
   2-octadecanoyl-sn-glycerol 3-phosphate + H2O -> Glycerol 3-phosphate + 2 H+ + octadecanoate (n-C18:0)  (cytosol)
   Genes: ERR2221328.contigs.RAST.CDS.2719 or ERR2221328.contigs.RAST.CDS.1449

147. Lysophospholipase L2 (2-acylglycerophosphotidate, n-C18:1) (LPLIPAL2A181), EC 3.1.1.5
   2-octadec-11-enoyl-sn-glycerol 3-phosphate + H2O -> Glycerol 3-phosphate + 2 H+ + octadecenoate (n-C18:1)  (cytosol)
   Genes: ERR2221328.contigs.RAST.CDS.2719 or ERR2221328.contigs.RAST.CDS.1449

148. Lysophospholipase L2 (2-acylglycerophosphoethanolamine, n-C12:0) (LPLIPAL2E120), EC 3.1.1.5
   2-Acyl-sn-glycero-3-phosphoethanolamine (n-C12:0) + H2O -> laurate + sn-Glycero-3-phosphoethanolamine + H+  (cytosol)
   Genes: ERR2221328.contigs.RAST.CDS.2719 or ERR2221328.contigs.RAST.CDS.1449

149. Lysophospholipase L2 (2-acylglycerophosphoethanolamine, n-C14:0) (LPLIPAL2E140), EC 3.1.1.5
   2-Acyl-sn-glycero-3-phosphoethanolamine (n-C14:0) + H2O -> sn-Glycero-3-phosphoethanolamine + H+ + tetradecanoate (n-C14:0)  (cytosol)
   Genes: ERR2221328.contigs.RAST.CDS.2719 or ERR2221328.contigs.RAST.CDS.1449

150. Lysophospholipase L2 (2-acylglycerophosphoethanolamine, n-C14:1) (LPLIPAL2E141), EC 3.1.1.5
   2-Acyl-sn-glycero-3-phosphoethanolamine (n-C14:1) + H2O -> sn-Glycero-3-phosphoethanolamine + H+ + tetradecenoate (n-C14:1)  (cytosol)
   Genes: ERR2221328.contigs.RAST.CDS.2719 or ERR2221328.contigs.RAST.CDS.1449

151. Lysophospholipase L2 (2-acylglycerophosphoethanolamine, n-C16:0) (LPLIPAL2E160), EC 3.1.1.5
   2-Acyl-sn-glycero-3-phosphoethanolamine (n-C16:0) + H2O -> sn-Glycero-3-phosphoethanolamine + H+ + Hexadecanoate (n-C16:0)  (cytosol)
   Genes: ERR2221328.contigs.RAST.CDS.2719 or ERR2221328.contigs.RAST.CDS.1449

152. Lysophospholipase L2 (2-acylglycerophosphoethanolamine, n-C16:1) (LPLIPAL2E161), EC 3.1.1.5
   2-Acyl-sn-glycero-3-phosphoethanolamine (n-C16:1) + H2O -> sn-Glycero-3-phosphoethanolamine + H+ + Hexadecenoate (n-C16:1)  (cytosol)
   Genes: ERR2221328.contigs.RAST.CDS.2719 or ERR2221328.contigs.RAST.CDS.1449

153. Lysophospholipase L2 (2-acylglycerophosphoethanolamine, n-C18:0) (LPLIPAL2E180), EC 3.1.1.5
   2-Acyl-sn-glycero-3-phosphoethanolamine (n-C18:0) + H2O -> sn-Glycero-3-phosphoethanolamine + H+ + octadecanoate (n-C18:0)  (cytosol)
   Genes: ERR2221328.contigs.RAST.CDS.2719 or ERR2221328.contigs.RAST.CDS.1449

154. Lysophospholipase L2 (2-acylglycerophosphoethanolamine, n-C18:1) (LPLIPAL2E181), EC 3.1.1.5
   2-Acyl-sn-glycero-3-phosphoethanolamine (n-C18:1) + H2O -> sn-Glycero-3-phosphoethanolamine + H+ + octadecenoate (n-C18:1)  (cytosol)
   Genes: ERR2221328.contigs.RAST.CDS.2719 or ERR2221328.contigs.RAST.CDS.1449

155. Lysophospholipase L2 (2-acylglycerophosphoglycerol, n-C12:0) (LPLIPAL2G120), EC 3.1.1.5
   2-Acyl-sn-glycero-3-phosphoglycerol (n-C12:0) + H2O -> laurate + Glycerophosphoglycerol + H+  (cytosol)
   Genes: ERR2221328.contigs.RAST.CDS.2719 or ERR2221328.contigs.RAST.CDS.1449

156. Lysophospholipase L2 (2-acylglycerophosphoglycerol, n-C14:0) (LPLIPAL2G140), EC 3.1.1.5
   2-Acyl-sn-glycero-3-phosphoglycerol (n-C14:0) + H2O -> Glycerophosphoglycerol + H+ + tetradecanoate (n-C14:0)  (cytosol)
   Genes: ERR2221328.contigs.RAST.CDS.2719 or ERR2221328.contigs.RAST.CDS.1449

157. Lysophospholipase L2 (2-acylglycerophosphoglycerol, n-C14:1) (LPLIPAL2G141), EC 3.1.1.5
   2-Acyl-sn-glycero-3-phosphoglycerol (n-C14:1) + H2O -> Glycerophosphoglycerol + H+ + tetradecenoate (n-C14:1)  (cytosol)
   Genes: ERR2221328.contigs.RAST.CDS.2719 or ERR2221328.contigs.RAST.CDS.1449

158. Lysophospholipase L2 (2-acylglycerophosphoglycerol, n-C16:0) (LPLIPAL2G160), EC 3.1.1.5
   2-Acyl-sn-glycero-3-phosphoglycerol (n-C16:0) + H2O -> Glycerophosphoglycerol + H+ + Hexadecanoate (n-C16:0)  (cytosol)
   Genes: ERR2221328.contigs.RAST.CDS.2719 or ERR2221328.contigs.RAST.CDS.1449

159. Lysophospholipase L2 (2-acylglycerophosphoglycerol, n-C16:1) (LPLIPAL2G161), EC 3.1.1.5
   2-Acyl-sn-glycero-3-phosphoglycerol (n-C16:1) + H2O -> Glycerophosphoglycerol + H+ + Hexadecenoate (n-C16:1)  (cytosol)
   Genes: ERR2221328.contigs.RAST.CDS.2719 or ERR2221328.contigs.RAST.CDS.1449

160. Lysophospholipase L2 (2-acylglycerophosphoglycerol, n-C18:0) (LPLIPAL2G180), EC 3.1.1.5
   2-Acyl-sn-glycero-3-phosphoglycerol (n-C18:0) + H2O -> Glycerophosphoglycerol + H+ + octadecanoate (n-C18:0)  (cytosol)
   Genes: ERR2221328.contigs.RAST.CDS.2719 or ERR2221328.contigs.RAST.CDS.1449

161. Lysophospholipase L2 (2-acylglycerophosphoglycerol, n-C18:1) (LPLIPAL2G181), EC 3.1.1.5
   2-Acyl-sn-glycero-3-phosphoglycerol (n-C18:1) + H2O -> Glycerophosphoglycerol + H+ + octadecenoate (n-C18:1)  (cytosol)
   Genes: ERR2221328.contigs.RAST.CDS.2719 or ERR2221328.contigs.RAST.CDS.1449